Sulfur cycle - Saccharolobus islandicus M.14.25
KEGG pathway sia01320
Organism: Saccharolobus islandicus M.14.25 (Prokaryotes > Archaea > Thermoproteota > Saccharolobus)
Derived from the reference map by orthology, which does not show that the pathway is active here.
Class: Pathway map

Sulfur is one of the six most common chemical elements CHNOPS that constitute living organisms. This map shows a biogeochemical cycle of sulfur compounds and how different microorganisms are responsible for chemical transformations under different environments including atmospheric, hydrospheric and lithospheric environments. Details of chemical reactions and responsible enzymes are shown in map00920 for Sulfur metabolism. Here chemical transformations are represented by KEGG modules, including sulfur reduction from elemental sulfur to hydrogen sulfide by sulfur-reducing bacteria and archaea, sulfide oxidation from hydrogen sulfide to elemental sulfur by sulfur-oxidizing phototrophs, sulfur oxidataion from thiosulfate to sulfate by sulfur-oxidizing chemotrophs, dissimilatory sulfate reduction by sulfate-reducing bacteria and archaea, and assimilatory sulfate reduction by both prokaryotes and eukaryotes excluding animals.

## Reactions
Sulfate => Adenylyl sulfate. ATP + Sulfate <=> Diphosphate + Adenylyl sulfate (R00529, EC 2.7.7.4). Catalysed by sulfate adenylyltransferase: M1425_2416.
3'-Phosphoadenylyl sulfate => Sulfite. Thioredoxin + 3'-Phosphoadenylyl sulfate <=> Thioredoxin disulfide + Sulfite + Adenosine 3',5'-bisphosphate (R02021, EC 1.8.4.8). Catalysed by phosphoadenosine phosphosulfate reductase: M1425_2417.
Sulfur => Hydrogen sulfide. Sulfur + Reduced acceptor <=> Hydrogen sulfide + Acceptor (R03533). Catalysed by sulfur reductase molybdopterin subunit: M1425_0531; sulfur reductase FeS subunit: M1425_0532; sulfur reductase membrane anchor: M1425_0533.
Links Hydrogen sulfide and Sulfur. Hydrogen sulfide + NAD+ <=> Sulfur + NADH + H+ (R10419, EC 1.8.1.18). Catalysed by CoA-dependent NAD(P)H sulfur oxidoreductase: M1425_0094.
Links Hydrogen sulfide and Sulfur. Hydrogen sulfide + NADP+ <=> Sulfur + NADPH + H+ (R10438, EC 1.8.1.18). Catalysed by CoA-dependent NAD(P)H sulfur oxidoreductase: M1425_0094.

## Other genes on the map
M1425_0762: TQO small subunit DoxA domain protein [K16936; EC 1.8.5.2]
M1425_0763: TQO small subunit DoxD [K16937; EC 1.8.5.2]

## Modules complete in this genome
Sulfur reduction, sulfur => sulfide (M00986)
